One subsystem of Model Exported from COBRA Toolbox (emilpaulitz/PCM), a genome-scale metabolic model of Arabidopsis thaliana: 10 reactions and 6 genes.

- Malate + NAD+ + 0.0024909 prot_Q9SN86 → NADH + Oxaloacetate + H+, proton in the chloroplast. (S)-malate:NAD+ oxidoreductase (EC 1.1.1.37), encoded by MDH [At3g47520].
- NADH + Oxaloacetate + H+, proton + 0.00258718 prot_Q9SN86 → Malate + NAD+ in the chloroplast. (S)-malate:NAD+ oxidoreductase (reversible) (EC 1.1.1.37), encoded by MDH [At3g47520].
- H2O, water + [FA0705] CoA 2:0 [Acetyl coenzyme A] + Oxaloacetate + 0.063553 prot_P20115 → H+, proton + Citrate + CoA in the chloroplast. acetyl-CoA:oxaloacetate C-acetyltransferase (thioester-hydrolysing) (EC 2.3.3.1, 2.3.3.3, 2.3.3.5, 2.3.3.16), encoded by ATCS [At2g44350].
- Citrate + 5.67091 prot_Q9SIB9 → H2O, water + cis-Aconitate in the chloroplast. citrate hydro-lyase (cis-aconitate-forming) (EC 4.2.1.3), encoded by ACO3 [At2g05710].
- H2O, water + [FA0705] CoA 2:0 [Acetyl coenzyme A] + Oxaloacetate + 0.0622791 prot_Q9M1D3 → H+, proton + Citrate + CoA in the chloroplast. acetyl-CoA:oxaloacetate C-acetyltransferase (thioester-hydrolysing) (EC 2.3.3.1, 2.3.3.3, 2.3.3.5, 2.3.3.16), encoded by CSY5 [At3g60100].
- Citrate + 5.68559 prot_Q94A28 → H2O, water + cis-Aconitate in the chloroplast. citrate hydro-lyase (cis-aconitate-forming) (EC 4.2.1.3), encoded by ACO2 [At4g26970].
- H2O, water + cis-Aconitate + 5.77997 prot_Q9SIB9 → Citrate in the chloroplast. citrate hydro-lyase (cis-aconitate-forming) (reversible) (EC 4.2.1.3), encoded by ACO3 [At2g05710].
- Citrate + 5.14423 prot_Q42560 → H2O, water + cis-Aconitate in the chloroplast. citrate hydro-lyase (cis-aconitate-forming) (EC 4.2.1.3), encoded by ACO1 [At4g35830].
- H2O, water + cis-Aconitate + 5.79493 prot_Q94A28 → Citrate in the chloroplast. citrate hydro-lyase (cis-aconitate-forming) (reversible) (EC 4.2.1.3), encoded by ACO2 [At4g26970].
- H2O, water + cis-Aconitate + 5.24316 prot_Q42560 → Citrate in the chloroplast. citrate hydro-lyase (cis-aconitate-forming) (reversible) (EC 4.2.1.3), encoded by ACO1 [At4g35830].

Genes: MDH, ATCS, CSY5, ACO3, ACO2, ACO1

Subsystem: MetaCyc:glyoxylate cycle